Pathway: Metabolic pathways - Bradyrhizobium quebecense (part 10 of 10)
KEGG pathway bqb01100
Organism: Bradyrhizobium quebecense (Prokaryotes > Bacteria > Alphaproteobacteria > Bradyrhizobium)
Projected from a reference pathway through KEGG orthologs, so not all of it need apply to this organism.

Further reactions:
- UDPMurNAc(oyl-L-Ala-D-gamma-Glu-L-Lys-D-Ala-D-Ala) <=> MurAc(oyl-L-Ala-D-gamma-Glu-L-Lys-D-Ala-D-Ala)-diphospho-undecaprenol. UDPMurNAc(oyl-L-Ala-D-gamma-Glu-L-Lys-D-Ala-D-Ala) + di-trans,poly-cis-Undecaprenyl phosphate <=> UMP + MurAc(oyl-L-Ala-D-gamma-Glu-L-Lys-D-Ala-D-Ala)-diphospho-undecaprenol (R05629, EC 2.7.8.13). Catalysed by phospho-N-acetylmuramoyl-pentapeptide-transferase: mraY.
- MurAc(oyl-L-Ala-D-gamma-Glu-L-Lys-D-Ala-D-Ala)-diphospho-undecaprenol <=> Undecaprenyl-diphospho-N-acetylmuramoyl-(N-acetylglucosamine)-L-alanyl-gamma-D-glutamyl-L-lysyl-D-alanyl-D-alanine. MurAc(oyl-L-Ala-D-gamma-Glu-L-Lys-D-Ala-D-Ala)-diphospho-undecaprenol + UDP-N-acetyl-alpha-D-glucosamine <=> Undecaprenyl-diphospho-N-acetylmuramoyl-(N-acetylglucosamine)-L-alanyl-gamma-D-glutamyl-L-lysyl-D-alanyl-D-alanine + UDP (R05662, EC 2.4.1.227). Catalysed by UDP-N-acetylglucosamine--N-acetylmuramyl-(pentapeptide) pyrophosphoryl-undecaprenol N-acetylglucosamine transferase: murG.
- XTP <=> Xanthosine 5'-phosphate. XTP + H2O <=> Xanthosine 5'-phosphate + Diphosphate (R02720, EC 3.6.1.66). Catalysed by XTP/dITP diphosphohydrolase: rdgB.
- 5-Hydroxyindoleacetaldehyde <=> Serotonin. Serotonin + H2O + Oxygen <=> 5-Hydroxyindoleacetaldehyde + Ammonia + Hydrogen peroxide (R02908, EC 1.4.3.4). Catalysed by monoamine oxidase: J4P68_0018760, J4P68_0029840.
- Pantetheine <=> Pantetheine 4'-phosphate. ATP + Pantetheine <=> ADP + Pantetheine 4'-phosphate (R02971, EC 2.7.1.33). Catalysed by type I pantothenate kinase: coaA.
- Vinylacetyl-CoA <=> Crotonoyl-CoA (R03031, EC 5.3.3.3). Catalysed by 4-hydroxybutyryl-CoA dehydratase / vinylacetyl-CoA-Delta-isomerase: J4P68_0010490.
- UDP-N-acetylmuramoyl-L-alanine <=> UDP-N-acetylmuramate. ATP + UDP-N-acetylmuramate + L-Alanine <=> ADP + Orthophosphate + UDP-N-acetylmuramoyl-L-alanine (R03193, EC 6.3.2.8). Catalysed by UDP-N-acetylmuramate--alanine ligase: murC (J4P68_0008570).
- 4-Trimethylammoniobutanal <=> 4-Trimethylammoniobutanoate. 4-Trimethylammoniobutanal + NAD+ + H2O <=> 4-Trimethylammoniobutanoate + NADH + H+ (R03283, EC 1.2.1.3). Catalysed by aldehyde dehydrogenase (NAD+): J4P68_0012550, J4P68_0029545, J4P68_0031180, J4P68_0031285.
- 3-Hydroxyphenylacetate <=> 3,4-Dihydroxyphenylacetate. 3-Hydroxyphenylacetate + Oxygen + NADH + H+ <=> 3,4-Dihydroxyphenylacetate + NAD+ + H2O (R03299, EC 1.14.14.9). Catalysed by 4-hydroxyphenylacetate 3-monooxygenase: J4P68_0035140.
- 2-Carboxy-2,5-dihydro-5-oxofuran-2-acetate <=> 3-Carboxy-cis,cis-muconate (R03307, EC 5.5.1.2). Catalysed by 3-carboxy-cis,cis-muconate cycloisomerase: J4P68_0005145, pcaB (J4P68_0022035).
- 3-Carboxy-cis,cis-muconate <=> 3,4-Dihydroxybenzoate. 3,4-Dihydroxybenzoate + Oxygen <=> 3-Carboxy-cis,cis-muconate (R01631, EC 1.13.11.3). Catalysed by protocatechuate 3,4-dioxygenase, alpha subunit: pcaG (J4P68_0020875); protocatechuate 3,4-dioxygenase, beta subunit: pcaH (J4P68_0020870).
- (R)-3-(4-Hydroxyphenyl)lactate <=> 3-(4-Hydroxyphenyl)pyruvate. (R)-3-(4-Hydroxyphenyl)lactate + NAD+ <=> 3-(4-Hydroxyphenyl)pyruvate + NADH + H+ (R03337, EC 1.1.1.237). Catalysed by hydroxycarboxylate dehydrogenase B: J4P68_0032070.
- (R)-3-(4-Hydroxyphenyl)lactate <=> 3-(4-Hydroxyphenyl)pyruvate. (R)-3-(4-Hydroxyphenyl)lactate + NADP+ <=> 3-(4-Hydroxyphenyl)pyruvate + NADPH + H+ (R03339, EC 1.1.1.237). Catalysed by hydroxycarboxylate dehydrogenase B: J4P68_0032070.
- 2-Carboxy-2,5-dihydro-5-oxofuran-2-acetate <=> 2-Oxo-2,3-dihydrofuran-5-acetate. 2-Carboxy-2,5-dihydro-5-oxofuran-2-acetate <=> 2-Oxo-2,3-dihydrofuran-5-acetate + CO2 (R03470, EC 4.1.1.44). Catalysed by 4-carboxymuconolactone decarboxylase: J4P68_0005155, J4P68_0014745, J4P68_0016780, J4P68_0020665, J4P68_0022030, J4P68_0031270.
- 2',3'-Cyclic AMP <=> 3'-AMP. 2',3'-Cyclic AMP + H2O <=> 3'-AMP (R03537, EC 3.1.4.16). Catalysed by 2',3'-cyclic-nucleotide 2'-phosphodiesterase: J4P68_0013335.
- 3'-AMP <=> Adenosine. 3'-AMP + H2O <=> Adenosine + Orthophosphate (R01562, EC 3.1.3.6). Catalysed by 5'/3'-nucleotidase: surE.
- 2',3'-Cyclic UMP <=> 3'-UMP. 2',3'-Cyclic UMP + H2O <=> 3'-UMP (R03538, EC 3.1.4.16). Catalysed by 2',3'-cyclic-nucleotide 2'-phosphodiesterase: J4P68_0013335.
- 3'-UMP <=> Uridine. 3'-UMP + H2O <=> Uridine + Orthophosphate (R01877, EC 3.1.3.6). Catalysed by 5'/3'-nucleotidase: surE.
- Cyanate <=> Carbamate. Cyanate + H+ + HCO3- <=> CO2 + Carbamate (R03546, EC 4.2.1.104). Catalysed by cyanate lyase: cynS (J4P68_0005440).
- Carbamate <=> Carbamoyl phosphate. ATP + Carbamate <=> ADP + Carbamoyl phosphate (R01395, EC 2.7.2.2, 6.3.5.5). Catalysed by carbamate kinase: arcC; carbamoyl-phosphate synthase large subunit: J4P68_0006785, carB; carbamoyl-phosphate synthase small subunit: carA.
- L-Selenocysteine <=> L-Alanine + Hydrogen selenide. L-Selenocysteine + Reduced acceptor <=> Hydrogen selenide + L-Alanine + Acceptor (R03599, EC 4.4.1.16). Catalysed by cysteine desulfurase / selenocysteine lyase: J4P68_0024475, J4P68_0038200.
- Glutaminyl-tRNA <=> L-Glutamine. ATP + L-Glutamine + tRNA(Gln) <=> AMP + Diphosphate + Glutaminyl-tRNA (R03652, EC 6.1.1.18). Catalysed by glutaminyl-tRNA synthetase: J4P68_0000790.
- Aminoacetone <=> Methylglyoxal. Aminoacetone + H2O + Oxygen <=> Methylglyoxal + Ammonia + Hydrogen peroxide (R02529, EC 1.4.3.21, 1.4.3.4). Catalysed by monoamine oxidase: J4P68_0018760, J4P68_0029840; primary-amine oxidase: J4P68_0034075.
- Phylloquinone <=> Phylloquinol. Phylloquinone + NADH + H+ <=> Phylloquinol + NAD+ (R03816, EC 1.6.5.2). Catalysed by NAD(P)H dehydrogenase (quinone): J4P68_0029680; NAD(P)H dehydrogenase (quinone): wrbA.
- Glutaminyl-tRNA <=> L-Glutamyl-tRNA(Gln). Glutaminyl-tRNA + L-Glutamate + Orthophosphate + ADP <=> L-Glutamyl-tRNA(Gln) + L-Glutamine + ATP + H2O (R03905, EC 6.3.5.7). Catalysed by aspartyl-tRNA(Asn)/glutamyl-tRNA(Gln) amidotransferase subunit A: gatA (J4P68_0001970), J4P68_0004735, J4P68_0010845, J4P68_0022165, J4P68_0031985; aspartyl-tRNA(Asn)/glutamyl-tRNA(Gln) amidotransferase subunit B: gatB (J4P68_0001955); aspartyl-tRNA(Asn)/glutamyl-tRNA(Gln) amidotransferase subunit C: gatC (J4P68_0001980).
- 2',3'-Cyclic CMP <=> 3'-CMP. 2',3'-Cyclic CMP + H2O <=> 3'-CMP (R03929, EC 3.1.4.16). Catalysed by 2',3'-cyclic-nucleotide 2'-phosphodiesterase: J4P68_0013335.
- 3'-CMP <=> Cytidine. 3'-CMP + H2O <=> Cytidine + Orthophosphate (R02370, EC 3.1.3.6). Catalysed by 5'/3'-nucleotidase: surE.
- Chloranil <=> Tetrachlorohydroquinone. Tetrachlorohydroquinone + NAD+ <=> Chloranil + NADH + H+ (R11585, EC 1.1.1.404). Catalysed by tetrachlorobenzoquinone reductase: J4P68_0033845.
- 2-Hydroxyglutarate <=> 2-Hydroxyglutaryl-CoA. Acetyl-CoA + 2-Hydroxyglutarate <=> Acetate + 2-Hydroxyglutaryl-CoA (R04000, EC 2.8.3.12). Catalysed by glutaconate CoA-transferase, subunit A: J4P68_0009850; glutaconate CoA-transferase, subunit B: J4P68_0009845.
- 3-Hydroxyisovaleryl-CoA <=> 3-Methylcrotonyl-CoA. 3-Hydroxyisovaleryl-CoA <=> 3-Methylcrotonyl-CoA + H2O (R04137, EC 4.2.1.17). Catalysed by enoyl-CoA hydratase: J4P68_0032375; 3-hydroxyacyl-CoA dehydrogenase / enoyl-CoA hydratase / 3-hydroxybutyryl-CoA epimerase: J4P68_0022985, J4P68_0028865.
- (2S,3S)-3-Hydroxy-2-methylbutanoyl-CoA <=> 2-Methylacetoacetyl-CoA. (2S,3S)-3-Hydroxy-2-methylbutanoyl-CoA + NAD+ <=> 2-Methylacetoacetyl-CoA + NADH + H+ (R04203, EC 1.1.1.35). Catalysed by 3-hydroxyacyl-CoA dehydrogenase / enoyl-CoA hydratase / 3-hydroxybutyryl-CoA epimerase: J4P68_0022985, J4P68_0028865.
- (2S,3S)-3-Hydroxy-2-methylbutanoyl-CoA <=> 2-Methylbut-2-enoyl-CoA. (2S,3S)-3-Hydroxy-2-methylbutanoyl-CoA <=> 2-Methylbut-2-enoyl-CoA + H2O (R04204, EC 4.2.1.17). Catalysed by enoyl-CoA hydratase: J4P68_0032375; 3-hydroxyacyl-CoA dehydrogenase / enoyl-CoA hydratase / 3-hydroxybutyryl-CoA epimerase: J4P68_0022985, J4P68_0028865.
- 2-Methylbut-2-enoyl-CoA <=> (S)-2-Methylbutanoyl-CoA. (S)-2-Methylbutanoyl-CoA + Acceptor <=> 2-Methylbut-2-enoyl-CoA + Reduced acceptor (R03172, EC 1.3.8.7). Catalysed by acyl-CoA dehydrogenase: J4P68_0003325, J4P68_0010430, J4P68_0010630, J4P68_0012005, J4P68_0017060, J4P68_0017070, J4P68_0021595, J4P68_0029675, J4P68_0030995, J4P68_0031865, J4P68_0031900, J4P68_0035455, J4P68_0035835, J4P68_0037640.
- O-1-Alk-1-enyl-2-acyl-sn-glycero-3-phosphoethanolamine <=> 1-Alkenyl-2-acylglycerol. O-1-Alk-1-enyl-2-acyl-sn-glycero-3-phosphoethanolamine + H2O <=> 1-Alkenyl-2-acylglycerol + Ethanolamine phosphate (R07381, EC 3.1.4.3). Catalysed by phospholipase C: J4P68_0002420.
- 4-Carboxy-4-hydroxy-2-oxoadipate <=> (1E)-4-Oxobut-1-ene-1,2,4-tricarboxylate. 4-Carboxy-4-hydroxy-2-oxoadipate <=> (1E)-4-Oxobut-1-ene-1,2,4-tricarboxylate + H2O (R04478, EC 4.2.1.83). Catalysed by 4-oxalmesaconate hydratase: J4P68_0028440.
- 3-(3-Hydroxyphenyl)propanoic acid <=> 3-(2,3-Dihydroxyphenyl)propanoate. 3-(3-Hydroxyphenyl)propanoic acid + Oxygen + NADH + H+ <=> 3-(2,3-Dihydroxyphenyl)propanoate + H2O + NAD+ (R06786, EC 1.14.13.127). Catalysed by 3-(3-hydroxy-phenyl)propionate hydroxylase: J4P68_0017665, J4P68_0028670.
- Phenylpropanoate <=> cis-3-(Carboxy-ethyl)-3,5-cyclo-hexadiene-1,2-diol. Phenylpropanoate + Oxygen + NADH + H+ <=> cis-3-(Carboxy-ethyl)-3,5-cyclo-hexadiene-1,2-diol + NAD+ (R06782, EC 1.14.12.19). Catalysed by 3-phenylpropionate/trans-cinnamate dioxygenase ferredoxin reductase component: J4P68_0031335.
- 5-Hydroxyindoleacetaldehyde <=> 5-Hydroxyindoleacetate. 5-Hydroxyindoleacetaldehyde + NAD+ + H2O <=> 5-Hydroxyindoleacetate + H+ + NADH (R04903, EC 1.2.1.3). Catalysed by aldehyde dehydrogenase (NAD+): J4P68_0012550, J4P68_0029545, J4P68_0031180, J4P68_0031285.
- 5-Hydroxykynurenamine <=> 4,6-Dihydroxyquinoline. 5-Hydroxykynurenamine + H2O + Oxygen <=> 4,6-Dihydroxyquinoline + Ammonia + Hydrogen peroxide + H2O (R04908, EC 1.4.3.4). Catalysed by monoamine oxidase: J4P68_0018760, J4P68_0029840.
- L-Selenocystathionine <=> Selenohomocysteine. L-Selenocystathionine + H2O <=> Selenohomocysteine + Ammonia + Pyruvate (R04941, EC 4.4.1.13). Catalysed by cysteine-S-conjugate beta-lyase: metC.
- Selenohomocysteine <=> L-Selenomethionine. Selenohomocysteine + 5-Methyltetrahydropteroyltri-L-glutamate <=> L-Selenomethionine + Tetrahydropteroyltri-L-glutamate (R09365, EC 2.1.1.13, 2.1.1.14). Catalysed by 5-methyltetrahydrofolate--homocysteine methyltransferase: metH; 5-methyltetrahydropteroyltriglutamate--homocysteine methyltransferase: J4P68_0004765.
- L-Selenomethionine <=> Methaneselenol. L-Selenomethionine + H2O <=> Methaneselenol + Ammonia + 2-Oxobutanoate (R04770, EC 4.4.1.11). Catalysed by methionine-gamma-lyase: J4P68_0037790.
- L-Selenomethionine <=> Selenomethionyl-tRNA(Met). ATP + L-Selenomethionine + tRNA(Met) <=> AMP + Diphosphate + Selenomethionyl-tRNA(Met) (R04773, EC 6.1.1.10). Catalysed by methionyl-tRNA synthetase: metG (J4P68_0015245), metG (J4P68_0039550).
- 2',3'-Cyclic GMP <=> Guanosine 3'-phosphate. 2',3'-Cyclic GMP + H2O <=> Guanosine 3'-phosphate (R05135, EC 3.1.4.16). Catalysed by 2',3'-cyclic-nucleotide 2'-phosphodiesterase: J4P68_0013335.
- Guanosine 3'-phosphate <=> Guanosine. Guanosine 3'-phosphate + H2O <=> Guanosine + Orthophosphate (R02148, EC 3.1.3.6). Catalysed by 5'/3'-nucleotidase: surE.
- Ethanol <=> Acetaldehyde. Ethanol + 2 Ferricytochrome c <=> 2 Ferrocytochrome c + Acetaldehyde + 2 H+ (R05198, EC 1.1.2.8). Catalysed by alcohol dehydrogenase (cytochrome c): J4P68_0003415, J4P68_0007575.
- trans-3-Chloroacrylic acid <=> trans-3-Chloroallyl aldehyde. trans-3-Chloroallyl aldehyde + H2O <=> trans-3-Chloroacrylic acid + 2 H+ (R05237, EC 1.2.1.3). Catalysed by aldehyde dehydrogenase (NAD+): J4P68_0012550, J4P68_0029545, J4P68_0031180, J4P68_0031285.
- trans-3-Chloroallyl aldehyde <=> trans-3-Chloro-2-propene-1-ol. trans-3-Chloro-2-propene-1-ol + NAD+ <=> trans-3-Chloroallyl aldehyde + NADH + H+ (R05233, EC 1.1.1.1). Catalysed by alcohol dehydrogenase: J4P68_0018405, J4P68_0031105; S-(hydroxymethyl)glutathione dehydrogenase / alcohol dehydrogenase: J4P68_0007430, J4P68_0022270, J4P68_0033230; alcohol dehydrogenase, propanol-preferring: J4P68_0031105, J4P68_0027650, J4P68_0037215.
- trans-3-Chloro-2-propene-1-ol <=> trans-1,3-Dichloropropene. trans-1,3-Dichloropropene + H2O <=> trans-3-Chloro-2-propene-1-ol + Hydrochloric acid (R05367, EC 3.8.1.5). Catalysed by haloalkane dehalogenase: J4P68_0015720.
- cis-3-Chloroacrylic acid <=> cis-3-Chloroallyl aldehyde. cis-3-Chloroallyl aldehyde + H2O <=> cis-3-Chloroacrylic acid + 2 H+ (R05238, EC 1.2.1.3). Catalysed by aldehyde dehydrogenase (NAD+): J4P68_0012550, J4P68_0029545, J4P68_0031180, J4P68_0031285.
- cis-3-Chloroallyl aldehyde <=> cis-3-Chloro-2-propene-1-ol. cis-3-Chloro-2-propene-1-ol + NAD+ <=> cis-3-Chloroallyl aldehyde + NADH + H+ (R05234, EC 1.1.1.1). Catalysed by alcohol dehydrogenase: J4P68_0018405, J4P68_0031105; S-(hydroxymethyl)glutathione dehydrogenase / alcohol dehydrogenase: J4P68_0007430, J4P68_0022270, J4P68_0033230; alcohol dehydrogenase, propanol-preferring: J4P68_0031105, J4P68_0027650, J4P68_0037215.
- cis-3-Chloro-2-propene-1-ol <=> cis-1,3-Dichloropropene. cis-1,3-Dichloropropene + H2O <=> cis-3-Chloro-2-propene-1-ol + Hydrochloric acid (R05368, EC 3.8.1.5). Catalysed by haloalkane dehalogenase: J4P68_0015720.
- Chloroacetic acid <=> Chloroacetaldehyde. Chloroacetaldehyde + NAD+ + H2O <=> Chloroacetic acid + NADH + H+ (R05286, EC 1.2.1.3). Catalysed by aldehyde dehydrogenase (NAD+): J4P68_0012550, J4P68_0029545, J4P68_0031180, J4P68_0031285.
- Chloroacetaldehyde <=> 2-Chloroethanol. 2-Chloroethanol + 2 Ferricytochrome c <=> Chloroacetaldehyde + 2 Ferrocytochrome c + 2 H+ (R05285, EC 1.1.2.8). Catalysed by alcohol dehydrogenase (cytochrome c): J4P68_0003415, J4P68_0007575.
- 2-Chloroethanol <=> 1,2-Dichloroethane. 1,2-Dichloroethane + H2O <=> 2-Chloroethanol + Hydrochloric acid (R05284, EC 3.8.1.5). Catalysed by haloalkane dehalogenase: J4P68_0015720.
- Chloroacetic acid <=> Glycolate. Chloroacetic acid + H2O <=> Glycolate + Hydrochloric acid (R05287, EC 3.8.1.2, 3.8.1.3). Catalysed by 2-haloacid dehalogenase: J4P68_0012295, J4P68_0013140, J4P68_0018930, J4P68_0020605, J4P68_0038330; haloacetate dehalogenase: J4P68_0012000, J4P68_0027870.
- Adipyl-CoA <=> 5-Carboxy-2-pentenoyl-CoA. Adipyl-CoA + FAD <=> 5-Carboxy-2-pentenoyl-CoA + FADH2 (R06943, EC 1.3.99.-). Catalysed by acyl-CoA dehydrogenase: J4P68_0014375.
- 2-Chloromaleylacetate <=> 2-Maleylacetate. 2-Chloromaleylacetate + NADH <=> 2-Maleylacetate + NAD+ + Cl- (R05355, EC 1.3.1.32). Catalysed by maleylacetate reductase: J4P68_0010670, J4P68_0016980, J4P68_0031550.
- Fluorene <=> Fluoren-9-ol. Fluorene + Oxygen + NADH + H+ <=> Fluoren-9-ol + NAD+ + H2O (R05422, EC 1.14.12.12, 1.14.12.-). Catalysed by naphthalene 1,2-dioxygenase ferredoxin component: J4P68_0009910.
- 4-Chlorophenol <=> 4-Chlorocatechol. 4-Chlorophenol + Oxygen + NADPH + H+ <=> 4-Chlorocatechol + NADP+ + H2O (R05441, EC 1.14.13.20). Catalysed by 2,4-dichlorophenol 6-monooxygenase: J4P68_0031560.
- 4-Chlorocatechol <=> 5-Chloro-2-hydroxymuconic semialdehyde. 4-Chlorocatechol + Oxygen <=> 5-Chloro-2-hydroxymuconic semialdehyde (R05406, EC 1.13.11.2). Catalysed by catechol 2,3-dioxygenase: J4P68_0016785.
- Cyanuric acid <=> 1-Carboxybiuret. Cyanuric acid + H2O <=> 1-Carboxybiuret (R12332, EC 3.5.2.15). Catalysed by cyanuric acid amidohydrolase: J4P68_0017310.
- 1-Carboxybiuret <=> Urea-1,3-dicarboxylate. 1-Carboxybiuret + H2O <=> Urea-1,3-dicarboxylate + Ammonia (R12333, EC 3.5.1.131). Catalysed by 1-carboxybiuret hydrolase: J4P68_0015935.
- Biuret <=> Urea-1-carboxylate. Biuret + H2O <=> Urea-1-carboxylate + Ammonia (R05563, EC 3.5.1.84). Catalysed by biuret amidohydrolase: J4P68_0030540.
- D-Galactarate <=> 5-Dehydro-4-deoxy-D-glucarate. D-Galactarate <=> 5-Dehydro-4-deoxy-D-glucarate + H2O (R05608, EC 4.2.1.42). Catalysed by galactarate dehydratase: garD (J4P68_0028530).
- Cobalt-precorrin 3 <=> Cobalt-precorrin 4. Cobalt-precorrin 3 + S-Adenosyl-L-methionine <=> Cobalt-precorrin 4 + S-Adenosyl-L-homocysteine (R05809, EC 2.1.1.131). Catalysed by precorrin-3B C17-methyltransferase / cobalt-factor III methyltransferase: cobJ.
- L-Allothreonine <=> Glycine. L-Allothreonine <=> Glycine + Acetaldehyde (R06171, EC 4.1.2.48). Catalysed by threonine aldolase: J4P68_0005295.
- (R,R)-Tartaric acid <=> 2-Hydroxy-3-oxosuccinate. (R,R)-Tartaric acid + NAD+ <=> 2-Hydroxy-3-oxosuccinate + NADH + H+ (R06180, EC 1.1.1.93). Catalysed by tartrate dehydrogenase/decarboxylase / D-malate dehydrogenase: J4P68_0013135, J4P68_0031750.
- 4'-Hydroxyacetophenone <=> 4-Hydroxyphenyl acetate. 4'-Hydroxyacetophenone + NADPH + H+ + Oxygen <=> 4-Hydroxyphenyl acetate + NADP+ + H2O (R06892, EC 1.14.13.84). Catalysed by 4-hydroxyacetophenone monooxygenase: J4P68_0007355.
- Anthracene <=> Anthracene-cis-1,2-dihydrodiol. Anthracene + Oxygen + NADH + H+ <=> Anthracene-cis-1,2-dihydrodiol + NAD+ (R07704, EC 1.14.12.12). Catalysed by naphthalene 1,2-dioxygenase ferredoxin component: J4P68_0009910.
- 2-Fluorobenzoate <=> 2-Fluorocyclohexadiene-cis,cis-1,2-diol-1-carboxylate. 2-Fluorobenzoate + NADH + H+ + Oxygen <=> 2-Fluorocyclohexadiene-cis,cis-1,2-diol-1-carboxylate + NAD+ (R08100, EC 1.14.12.10). Catalysed by benzoate/toluate 1,2-dioxygenase subunit alpha: J4P68_0009900; benzoate/toluate 1,2-dioxygenase subunit beta: J4P68_0009905.
- 3-Fluorobenzoate <=> 5-Fluorocyclohexadiene-cis,cis-1,2-diol-1-carboxylate. 3-Fluorobenzoate + NADH + H+ + Oxygen <=> 5-Fluorocyclohexadiene-cis,cis-1,2-diol-1-carboxylate + NAD+ (R08109, EC 1.14.12.10). Catalysed by benzoate/toluate 1,2-dioxygenase subunit alpha: J4P68_0009900; benzoate/toluate 1,2-dioxygenase subunit beta: J4P68_0009905.
- 4-Fluorocatechol <=> 3-Fluoro-cis,cis-muconate. 4-Fluorocatechol + Oxygen <=> 3-Fluoro-cis,cis-muconate (R08115, EC 1.13.11.1). Catalysed by catechol 1,2-dioxygenase: J4P68_0004620, J4P68_0035125.
- 3-Fluoro-cis,cis-muconate <=> 4-Fluoromuconolactone (R08116, EC 5.5.1.1). Catalysed by muconate cycloisomerase: J4P68_0035120.
- 4-Fluorobenzoate <=> 4-Fluorocyclohexadiene-cis,cis-1,2-diol-1-carboxylate. 4-Fluorobenzoate + NADH + H+ + Oxygen <=> 4-Fluorocyclohexadiene-cis,cis-1,2-diol-1-carboxylate + NAD+ (R08110, EC 1.14.12.10). Catalysed by benzoate/toluate 1,2-dioxygenase subunit alpha: J4P68_0009900; benzoate/toluate 1,2-dioxygenase subunit beta: J4P68_0009905.
- 1D-chiro-Inositol <=> 1-Keto-D-chiro-inositol. 1D-chiro-Inositol + NAD+ <=> 1-Keto-D-chiro-inositol + NADH + H+ (R09951, EC 1.1.1.369). Catalysed by myo-inositol 2-dehydrogenase / D-chiro-inositol 1-dehydrogenase: iolG.
- 1-Keto-D-chiro-inositol <=> 2,4,6/3,5-Pentahydroxycyclohexanone (R09952, EC 5.3.99.11). Catalysed by 2-keto-myo-inositol isomerase: J4P68_0025620.
- Nitroalkane <=> Nitrite. Nitroalkane + H2O + Oxygen <=> Aldehyde + Nitrite + Hydrogen peroxide (R10388, EC 1.7.3.1). Catalysed by nitroalkane oxidase: J4P68_0028370.
- Nitroalkane <=> Nitrite. Nitroalkane + H2O + Oxygen <=> Ketone + Nitrite + Hydrogen peroxide (R10389, EC 1.7.3.1). Catalysed by nitroalkane oxidase: J4P68_0028370.
- 2-Dehydro-3-deoxy-L-fuconate <=> 2,4-Diketo-3-deoxy-L-fuconate. 2-Dehydro-3-deoxy-L-fuconate + NAD+ <=> 2,4-Diketo-3-deoxy-L-fuconate + NADH + H+ (R10690, EC 1.1.1.434). Catalysed by 2-dehydro-3-deoxy-L-fuconate 4-dehydrogenase: J4P68_0035765.
- Propane <=> Propan-2-ol. Propane + NADH + H+ + Oxygen <=> Propan-2-ol + NAD+ + H2O (R10702, EC 1.14.13.227). Catalysed by propane 2-monooxygenase large subunit: J4P68_0027300; propane 2-monooxygenase small subunit: J4P68_0027310; propane monooxygenase reductase component: J4P68_0027305; propane monooxygenase coupling protein: J4P68_0027315.
- Propan-2-ol <=> Acetone. Propan-2-ol + NAD+ <=> Acetone + NADH + H+ (R10703, EC 1.1.1.-). Catalysed by NAD+-dependent secondary alcohol dehydrogenase Adh1: J4P68_0027285.
- (S)-2-Aminobutanoate <=> 2-Oxobutanoate. (S)-2-Aminobutanoate + 2-Oxoglutarate <=> 2-Oxobutanoate + L-Glutamate (R10991, EC 2.6.1.42). Catalysed by branched-chain amino acid aminotransferase: J4P68_0011800.
- (S)-2-Aminobutanoate <=> gamma-L-Glutamyl-L-2-aminobutyrate. ATP + L-Glutamate + (S)-2-Aminobutanoate <=> ADP + Orthophosphate + gamma-L-Glutamyl-L-2-aminobutyrate (R10993, EC 6.3.2.2). Catalysed by glutamate---cysteine ligase: J4P68_0023005.
- gamma-L-Glutamyl-L-2-aminobutyrate <=> Ophthalmate. ATP + gamma-L-Glutamyl-L-2-aminobutyrate + Glycine <=> ADP + Orthophosphate + Ophthalmate (R10994, EC 6.3.2.3). Catalysed by glutathione synthase: gshB.
- Oxamate <=> Oxalate. Oxamate + H2O <=> Oxalate + Ammonia (R11617, EC 3.5.1.126). Catalysed by oxamate amidohydrolase: J4P68_0003555.
- H. pylori KDO2-lipid IVA <=> Stearoyl-KDO2-lipid IVA. Octadecanoyl-[acyl-carrier protein] + H. pylori KDO2-lipid IVA <=> Stearoyl-KDO2-lipid IVA + Acyl-carrier protein (R12193, EC 2.3.1.-). Catalysed by Kdo2-lipid IVA lauroyltransferase/acyltransferase: J4P68_0035550.
- Acyl-[acyl-carrier protein] <=> Acyl phosphate. Acyl-[acyl-carrier protein] + Orthophosphate <=> Acyl phosphate + Acyl-carrier protein (R12240, EC 2.3.1.274). Catalysed by phosphate acyltransferase: plsX (J4P68_0001605).
- Triuret <=> 1-Carboxybiuret. Triuret + H2O <=> 1-Carboxybiuret + Ammonia (R13636, EC 3.5.2.-). Catalysed by triuret hydrolase: J4P68_0030585.
- Acyl-[acyl-carrier protein] + Malonyl-[acyl-carrier protein] <=> 3-Oxoacyl-[acyl-carrier protein] + CO2 + Acyl-carrier protein (R02768, EC 2.3.1.179, 2.3.1.41). Catalysed by 3-oxoacyl-[acyl-carrier-protein] synthase I: fabB; 3-oxoacyl-[acyl-carrier-protein] synthase II: fabF, J4P68_0035555, J4P68_0035560.
- 1,3,4,6-Tetrachloro-1,4-cyclohexadiene + H2O <=> 2,4,5-Trichloro-2,5-cyclohexadiene-1-ol + Hydrochloric acid (R05369, EC 3.8.1.5). Catalysed by haloalkane dehalogenase: J4P68_0015720.
- 2,4,5-Trichloro-2,5-cyclohexadiene-1-ol + H2O <=> 2,5-Dichloro-2,5-cyclohexadiene-1,4-diol + Hydrochloric acid (R05370, EC 3.8.1.5). Catalysed by haloalkane dehalogenase: J4P68_0015720.

Other genes on the map:
- ccoN (J4P68_0027750): cytochrome-c oxidase, cbb3-type subunit I [K00404; EC 7.1.1.9]
- ccoO (J4P68_0027755): cytochrome-c oxidase, cbb3-type subunit II [K00405]
- ccoP (J4P68_0027765): cytochrome-c oxidase, cbb3-type subunit III [K00406]
- J4P68_0027760: cbb3-type cytochrome c oxidase subunit 3 [K00407]
- J4P68_0029130: cytochrome b N-terminal domain-containing protein [K00410]
- petA (J4P68_0029125): ubiquinol-cytochrome c reductase iron-sulfur subunit [K00411; EC 7.1.1.8]
- J4P68_0012615: acyl-CoA desaturase [K00507; EC 1.14.19.1]
- J4P68_0015530: F0F1 ATP synthase subunit A [K02108]
- J4P68_0015540: F0F1 ATP synthase subunit B [K02109]
- J4P68_0015545: ATP F0F1 synthase subunit B [K02109]
- J4P68_0015535: F0F1 ATP synthase subunit C [K02110]
- atpA (J4P68_0018175): F0F1 ATP synthase subunit alpha [K02111; EC 7.1.2.2, 7.2.2.1]
- atpD (J4P68_0018165): F0F1 ATP synthase subunit beta [K02112; EC 7.1.2.2, 7.2.2.1]
- J4P68_0018180: F0F1 ATP synthase subunit delta [K02113]
- J4P68_0018160: F0F1 ATP synthase subunit epsilon [K02114]
- J4P68_0034585: F0F1 ATP synthase subunit epsilon [K02114]
- J4P68_0018170: F0F1 ATP synthase subunit gamma [K02115]
- J4P68_0023075: cytochrome c oxidase assembly protein [K02258]
- ctaD (J4P68_0004205): cytochrome c oxidase subunit I [K02274; EC 7.1.1.9]
- ctaD (J4P68_0023060): cytochrome c oxidase subunit I [K02274; EC 7.1.1.9]
- coxB (J4P68_0004210): cytochrome c oxidase subunit II [K02275; EC 7.1.1.9]
- coxB (J4P68_0023055): cytochrome c oxidase subunit II [K02275; EC 7.1.1.9]
- J4P68_0004195: heme-copper oxidase subunit III family protein [K02276; EC 7.1.1.9]
- J4P68_0004200: cytochrome c oxidase subunit 3 [K02276; EC 7.1.1.9]
- J4P68_0023080: cytochrome c oxidase subunit 3 [K02276; EC 7.1.1.9]
- J4P68_0004190: cytochrome C oxidase subunit IV family protein [K02277; EC 7.1.1.9]
- cyoC (J4P68_0021525): cytochrome o ubiquinol oxidase subunit III [K02299]
- cyoD (J4P68_0021520): cytochrome o ubiquinol oxidase subunit IV [K02300]
- J4P68_0029550: RbsD/FucU family protein [K02431; EC 5.1.3.29]
- waaF (J4P68_0006480): lipopolysaccharide heptosyltransferase II [K02843; EC 2.4.99.24]
- J4P68_0008610: penicillin-binding protein 2 [K03587; EC 3.4.16.4]
- mtgA (J4P68_0021005): monofunctional biosynthetic peptidoglycan transglycosylase [K03814; EC 2.4.99.28]
- J4P68_0028645: aromatic ring-hydroxylating dioxygenase subunit alpha [K03862; EC 1.14.13.82]
- J4P68_0028655: PDR/VanB family oxidoreductase [K03863]
- J4P68_0036435: PDR/VanB family oxidoreductase [K03863]
- J4P68_0003740: NAD(P)/FAD-dependent oxidoreductase [K03885; EC 1.6.5.9]
- J4P68_0015855: NAD(P)/FAD-dependent oxidoreductase [K03885; EC 1.6.5.9]
- J4P68_0032655: FAD-dependent oxidoreductase [K03885; EC 1.6.5.9]
- J4P68_0020775: penicillin-binding protein 1A [K05366; EC 2.4.99.28, 3.4.16.4]
- J4P68_0032615: PBP1A family penicillin-binding protein [K05366; EC 2.4.99.28, 3.4.16.4]
- J4P68_0035655: penicillin-binding protein 1A [K05366; EC 2.4.99.28, 3.4.16.4]
- J4P68_0038075: penicillin-binding protein 1A [K05366; EC 2.4.99.28, 3.4.16.4]
- pbpC (J4P68_0040165): penicillin-binding protein 1C [K05367; EC 2.4.99.28]
- J4P68_0002325: D-alanyl-D-alanine carboxypeptidase [K07258; EC 3.4.16.4]
- J4P68_0039535: D-alanyl-D-alanine carboxypeptidase [K07258; EC 3.4.16.4]
- J4P68_0003850: hypothetical protein [K08738]
- J4P68_0011950: c-type cytochrome [K08738]
- J4P68_0012245: cytochrome c family protein [K08738]
- J4P68_0017220: c-type cytochrome [K08738]
- J4P68_0021550: c-type cytochrome [K08738]
- J4P68_0023220: cytochrome c family protein [K08738]
- J4P68_0038845: c-type cytochrome [K08738]
- J4P68_0030340: hypothetical protein [K11608; EC 2.3.1.301]
- J4P68_0026850: alpha-hydroxy-acid oxidizing protein [K29125; EC 1.1.5.15]
- J4P68_0027040: alpha-hydroxy-acid oxidizing protein [K29125; EC 1.1.5.15]
- J4P68_0031395: alpha-hydroxy-acid oxidizing protein [K29125; EC 1.1.5.15]

Modules complete in this genome:
- Valine/isoleucine biosynthesis, pyruvate => valine / 2-oxobutanoate => isoleucine (M00019)
- Serine biosynthesis, glycerate-3P => serine (M00020)
- Cysteine biosynthesis, serine => cysteine (M00021)
- Shikimate pathway, phosphoenolpyruvate + erythrose-4P => chorismate (M00022)
- Tryptophan biosynthesis, chorismate => tryptophan (M00023)
- Tetrahydrofolate biosynthesis, GTP => THF (M00126)
- Histidine biosynthesis, PRPP => histidine (M00026)
- Ornithine biosynthesis, glutamate => ornithine (M00028)
- De novo purine biosynthesis, PRPP + glutamine => IMP (M00048)
- Adenine ribonucleotide biosynthesis, IMP => ADP,ATP (M00049)
- Guanine ribonucleotide biosynthesis, IMP => GDP,GTP (M00050)
- Pyrimidine ribonucleotide biosynthesis, UMP => UDP/UTP,CDP/CTP (M00052)
- Cytochrome c oxidase, cbb3-type (M00156)
- Polyamine biosynthesis, arginine => ornithine => putrescine (M00134)
- Deoxyribonucleotide biosynthesis, ADP/GDP/CDP/UDP => dATP/dGTP/dCTP/dUTP (M00053)
- Leucine degradation, leucine => acetoacetate + acetyl-CoA (M00036)
- beta-Oxidation, acyl-CoA synthesis (M00086)
- ADP-LDmanHep biosynthesis, sedoheptulose-7P => ADP-LDmanHep (M00064)
- NADH:quinone oxidoreductase, prokaryotes (M00144)
- Succinate dehydrogenase, prokaryotes (M00149)
- Citrate cycle, first carbon oxidation, oxaloacetate => 2-oxoglutarate (M00010)
- Citrate cycle, second carbon oxidation, 2-oxoglutarate => oxaloacetate (M00011)
- Glyoxylate cycle (M00012)
- Glycolysis, core module involving three-carbon compounds (M00002)
- Gluconeogenesis, oxaloacetate => fructose-6P (M00003)
- Pentose phosphate pathway (Pentose phosphate cycle) (M00004)
- PRPP biosynthesis, ribose-5P => PRPP (M00005)
- Pentose phosphate pathway, oxidative phase, glucose-6P => ribulose-5P (M00006)
- Glycolysis (Embden-Meyerhof pathway), glucose => pyruvate (M00001)
- NAD biosynthesis, aspartate => quinolinate => NAD (M00115)
- Glutathione biosynthesis, glutamate => glutathione (M00118)
- Pantothenate biosynthesis, valine/L-aspartate => pantothenate (M00119)
- Pentose phosphate pathway, non-oxidative phase, fructose-6P => ribose-5P (M00007)
- Citrate cycle (TCA cycle, Krebs cycle) (M00009)
- Proline biosynthesis, glutamate => proline (M00015)
- Lysine biosynthesis, succinyl-DAP pathway, aspartate => lysine (M00016)
- Coenzyme A biosynthesis, pantothenate => CoA (M00120)
- Cobalamin biosynthesis, cobyrinate a,c-diamide => cobalamin (M00122)
- Biotin biosynthesis, pimeloyl-ACP/CoA => biotin (M00123)
- Propanoyl-CoA metabolism, propanoyl-CoA => succinyl-CoA (M00741)
- Assimilatory sulfate reduction, sulfate => H2S (M00176)
- Cytochrome bc1 complex respiratory unit (M00151)
- Cytochrome c oxidase, prokaryotes (M00155)
- UDP-Glc biosynthesis, Glc => UDP-Glc (M00549)
- Glycine cleavage system (M00621)
- Cytochrome o ubiquinol oxidase (M00417)
- Assimilatory nitrate reduction, nitrate => ammonia (M00531)
- Sulfur oxidation, SOX system, thiosulfate => sulfate (M00595)
- Trehalose biosynthesis, D-glucose-1P => trehalose (M00565)
- Catechol ortho-cleavage, catechol => 3-oxoadipate (M00568)
- Isoleucine biosynthesis, threonine => 2-oxobutanoate => isoleucine (M00570)
- F-type ATPase, prokaryotes and chloroplasts (M00157)
- Phosphate acetyltransferase-acetate kinase pathway, acetyl-CoA => acetate (M00579)
- Leucine biosynthesis, 2-oxoisovalerate => 2-oxoisocaproate (M00432)
- Fatty acid biosynthesis, initiation (M00082)
- Fatty acid biosynthesis, elongation (M00083)
- CAM (Crassulacean acid metabolism), dark (M00168)
- Pyruvate oxidation, pyruvate => acetyl-CoA (M00307)
- beta-Oxidation (M00087)
- Phosphatidylcholine (PC) biosynthesis, PE => PC (M00091)
- Phosphatidylethanolamine (PE) biosynthesis, PA => PS => PE (M00093)
- Reductive pentose phosphate cycle (Calvin cycle) (M00165)
- CAM (Crassulacean acid metabolism), light (M00169)
- Nitrogen fixation, nitrogen => ammonia (M00175)
- Arginine biosynthesis, ornithine => arginine (M00844)
- dTDP-L-Rha biosynthesis, Glc-1P => dTDP-L-Rha (M00793)
- Glycogen biosynthesis, glucose-1P => glycogen/starch (M00854)
- Lipoic acid biosynthesis, plants and bacteria, octanoyl-ACP => dihydrolipoyl-E2/H (M00881)
- Molybdenum cofactor biosynthesis, GTP => molybdenum cofactor (M00880)
- Pyrimidine deoxyribonucleotide biosynthesis, UDP => dTTP (M00938)
- Proline degradation, proline => glutamate (M00970)
- Cobalamin biosynthesis, aerobic, uroporphyrinogen III => precorrin 2 => cobyrinate a,c-diamide (M00925)
- UDP-GlcNAc biosynthesis, prokaryotes, Fru-6P => UDP-GlcNAc (M00909)
- Adenine ribonucleotide degradation, AMP => Urate (M00958)
- UDP-MurNAc biosynthesis, Fru-6P => UDP-MurNAc (M00995)
- GDP-L-Fuc biosynthesis, GDP-Man => GDP-L-Fuc (M01016)
- PreQ1 biosynthesis, GTP => 7-Aminomethyl-7-deazaguanine (M00988)
- UDP-GlcA/GalA biosynthesis, UDP-Glc => UDP-GlcA => UDP-GalA (M00999)
- UDP-ManNAc3NAcA biosynthesis, UDP-GlcNAc => UDP-ManNAc3NAcA (M01035)
- GDP-Man biosynthesis, Fru-6P => GDP-Man (M01000)
